Mada106 (Talon-Jost/SynCom): phosphopantothenate biosynthesis II
Organism: an organism or community that the file does not name
3 reactions and 1 gene.

1. ATP:pantothenate 4'-phosphotransferase, EC 2.7.1.33
   ATP + Pantetheine -> H+ + ADP + Phosphopantetheine  (cytosol)
   Genes: gnl_DSMZ_unitig_0_quiver_consensus_2492998_2493897

2. ATP:pantothenate 4'-phosphotransferase, EC 2.7.1.33
   ATP + N-Pantothenoylcysteine -> H+ + ADP + (R)-4'-Phosphopantothenoyl-L-cysteine  (cytosol)
   Genes: gnl_DSMZ_unitig_0_quiver_consensus_2492998_2493897

3. ATP:pantothenate 4'-phosphotransferase, EC 2.7.1.33
   ATP + PAN -> H+ + ADP + 4-phosphopantothenate  (cytosol)
   Genes: gnl_DSMZ_unitig_0_quiver_consensus_2492998_2493897